SRR22360825_bin.2 (ParkinsonLab/Chicken_microbiome): gluconeogenesis I
Organism: an organism or community that the file does not name
8 reactions and 2 genes.

1. D-Fructose-1,6-bisphosphate 1-phosphohydrolase, EC 3.1.3.11
   H2O + D-fructose-1,6-bisphosphate → Phosphate + D-fructose-6-phosphate  (cytosol)
   Genes: k141_124375_1_1512

2. D-fructose-1,6-bisphosphate D-glyceraldehyde-3-phosphate-lyase (glycerone-phosphate-forming), EC 4.1.2.13, 4.1.2.7
   D-fructose-1,6-bisphosphate ⇌ Glyceraldehyde3-phosphate + Glycerone-phosphate  (cytosol)

3. D-glyceraldehyde-3-phosphate aldose-ketose-isomerase, EC 5.3.1.1
   Glyceraldehyde3-phosphate ⇌ Glycerone-phosphate  (cytosol)
   Genes: k141_165819_1019_282

4. Sedoheptulose 1,7-bisphosphate D-glyceraldehyde-3-phosphate-lyase, EC 4.1.2.13, 4.1.2.7
   Sedoheptulose 1,7-bisphosphate ⇌ Glycerone-phosphate + D-Erythrose4-phosphate  (cytosol)

5. D-Fructose 1-phosphate D-glyceraldehyde-3-phosphate-lyase, EC 4.1.2.13, 4.1.2.7
   D-fructose-1-phosphate ⇌ Glycerone-phosphate + D-Glyceraldehyde  (cytosol)

6. beta-D-fructose-1,6-bisphosphate D-glyceraldehyde-3-phosphate-lyase (glycerone-phosphate-forming), EC 4.1.2.13, 4.1.2.7
   1,6-di-O-phosphonato-beta-D-fructofuranose ⇌ Glyceraldehyde3-phosphate + Glycerone-phosphate  (cytosol)

7. beta-D-Fructose 1,6-bisphosphate 1-phosphohydrolase, EC 3.1.3.11
   H2O + 1,6-di-O-phosphonato-beta-D-fructofuranose → Phosphate + 6-O-phosphonato-beta-D-fructofuranose  (cytosol)
   Genes: k141_124375_1_1512

8. Fructose-bisphosphatase, EC 3.1.3.11
   H2O + 1,6-di-O-phosphonato-beta-D-fructofuranose → Phosphate + D-fructose-6-phosphate  (cytosol)
   Genes: k141_124375_1_1512

Genes: k141_124375_1_1512, k141_165819_1019_282